A KEGG organism pathway
Organism: Actinobacillus suis H91-0380 (Prokaryotes > Bacteria > other Gammaproteobacteria > Actinobacillus)
Genes are placed on KEGG's reference pathway by orthology. The organism may not use every step.

[Reactions]
- UDP-N-acetyl-alpha-D-glucosamine => UDP-N-acetyl-3-(1-carboxyvinyl)-D-glucosamine. Phosphoenolpyruvate + UDP-N-acetyl-alpha-D-glucosamine <=> UDP-N-acetyl-3-(1-carboxyvinyl)-D-glucosamine + Orthophosphate (R00660, EC 2.5.1.7). Catalysed by UDP-N-acetylglucosamine 1-carboxyvinyltransferase: ASU2_00335.
- UDP-N-acetyl-3-(1-carboxyvinyl)-D-glucosamine => UDP-N-acetylmuramate. UDP-N-acetylmuramate + NAD+ <=> UDP-N-acetyl-3-(1-carboxyvinyl)-D-glucosamine + NADH + H+ (R03191, EC 1.3.1.98). Catalysed by UDP-N-acetylmuramate dehydrogenase: murB (ASU2_10305).
- UDP-N-acetylmuramate => UDP-N-acetylmuramoyl-L-alanine. ATP + UDP-N-acetylmuramate + L-Alanine <=> ADP + Orthophosphate + UDP-N-acetylmuramoyl-L-alanine (R03193, EC 6.3.2.8). Catalysed by UDP-N-acetylmuramate--alanine ligase: murC (ASU2_07095).
- UDP-N-acetylmuramoyl-L-alanine => UDP-N-acetylmuramoyl-L-alanyl-D-glutamate. ATP + UDP-N-acetylmuramoyl-L-alanine + D-Glutamate <=> ADP + Orthophosphate + UDP-N-acetylmuramoyl-L-alanyl-D-glutamate (R02783, EC 6.3.2.9). Catalysed by UDP-N-acetylmuramoylalanine--D-glutamate ligase: murD (ASU2_07110).
- UDP-N-acetylmuramoyl-L-alanyl-gamma-D-glutamyl-L-lysine + D-Alanyl-D-alanine => UDPMurNAc(oyl-L-Ala-D-gamma-Glu-L-Lys-D-Ala-D-Ala). ATP + UDP-N-acetylmuramoyl-L-alanyl-gamma-D-glutamyl-L-lysine + D-Alanyl-D-alanine <=> ADP + Orthophosphate + UDPMurNAc(oyl-L-Ala-D-gamma-Glu-L-Lys-D-Ala-D-Ala) (R04573, EC 6.3.2.10). Catalysed by UDP-N-acetylmuramoyl-tripeptide--D-alanyl-D-alanine ligase: ASU2_07120.
- UDPMurNAc(oyl-L-Ala-D-gamma-Glu-L-Lys-D-Ala-D-Ala) + di-trans,poly-cis-Undecaprenyl phosphate => MurAc(oyl-L-Ala-D-gamma-Glu-L-Lys-D-Ala-D-Ala)-diphospho-undecaprenol. UDPMurNAc(oyl-L-Ala-D-gamma-Glu-L-Lys-D-Ala-D-Ala) + di-trans,poly-cis-Undecaprenyl phosphate <=> UMP + MurAc(oyl-L-Ala-D-gamma-Glu-L-Lys-D-Ala-D-Ala)-diphospho-undecaprenol (R05629, EC 2.7.8.13). Catalysed by phospho-N-acetylmuramoyl-pentapeptide-transferase: mraY (ASU2_07115).
- MurAc(oyl-L-Ala-D-gamma-Glu-L-Lys-D-Ala-D-Ala)-diphospho-undecaprenol => Undecaprenyl-diphospho-N-acetylmuramoyl-(N-acetylglucosamine)-L-alanyl-gamma-D-glutamyl-L-lysyl-D-alanyl-D-alanine. MurAc(oyl-L-Ala-D-gamma-Glu-L-Lys-D-Ala-D-Ala)-diphospho-undecaprenol + UDP-N-acetyl-alpha-D-glucosamine <=> Undecaprenyl-diphospho-N-acetylmuramoyl-(N-acetylglucosamine)-L-alanyl-gamma-D-glutamyl-L-lysyl-D-alanyl-D-alanine + UDP (R05662, EC 2.4.1.227). Catalysed by UDP-N-acetylglucosamine--N-acetylmuramyl-(pentapeptide) pyrophosphoryl-undecaprenol N-acetylglucosamine transferase: murG (ASU2_07100).
- UDP-N-acetylmuramoyl-L-alanyl-D-glutamate => UDP-N-acetylmuramoyl-L-alanyl-gamma-D-glutamyl-meso-2,6-diaminopimelate. ATP + UDP-N-acetylmuramoyl-L-alanyl-D-glutamate + meso-2,6-Diaminoheptanedioate <=> ADP + Orthophosphate + UDP-N-acetylmuramoyl-L-alanyl-gamma-D-glutamyl-meso-2,6-diaminopimelate (R02788, EC 6.3.2.13). Catalysed by UDP-N-acetylmuramoyl-L-alanyl-D-glutamate--2,6-diaminopimelate ligase: murE (ASU2_07125).
- UDP-N-acetylmuramoyl-L-alanyl-gamma-D-glutamyl-meso-2,6-diaminopimelate + D-Alanyl-D-alanine => UDP-N-acetylmuramoyl-L-alanyl-D-glutamyl-6-carboxy-L-lysyl-D-alanyl-D-alanine. ATP + UDP-N-acetylmuramoyl-L-alanyl-gamma-D-glutamyl-meso-2,6-diaminopimelate + D-Alanyl-D-alanine <=> ADP + Orthophosphate + UDP-N-acetylmuramoyl-L-alanyl-D-glutamyl-6-carboxy-L-lysyl-D-alanyl-D-alanine (R04617, EC 6.3.2.10). Catalysed by UDP-N-acetylmuramoyl-tripeptide--D-alanyl-D-alanine ligase: ASU2_07120.
- UDP-N-acetylmuramoyl-L-alanyl-D-glutamyl-6-carboxy-L-lysyl-D-alanyl-D-alanine + di-trans,poly-cis-Undecaprenyl phosphate => Undecaprenyl-diphospho-N-acetylmuramoyl-L-alanyl-D-glutamyl-meso-2,6-diaminopimeloyl-D-alanyl-D-alanine. UDP-N-acetylmuramoyl-L-alanyl-D-glutamyl-6-carboxy-L-lysyl-D-alanyl-D-alanine + di-trans,poly-cis-Undecaprenyl phosphate <=> UMP + Undecaprenyl-diphospho-N-acetylmuramoyl-L-alanyl-D-glutamyl-meso-2,6-diaminopimeloyl-D-alanyl-D-alanine (R05630, EC 2.7.8.13). Catalysed by phospho-N-acetylmuramoyl-pentapeptide-transferase: mraY.
- Undecaprenyl-diphospho-N-acetylmuramoyl-L-alanyl-D-glutamyl-meso-2,6-diaminopimeloyl-D-alanyl-D-alanine => Undecaprenyl-diphospho-N-acetylmuramoyl-(N-acetylglucosamine)-L-alanyl-D-glutamyl-meso-2,6-diaminopimeloyl-D-alanyl-D-alanine. Undecaprenyl-diphospho-N-acetylmuramoyl-L-alanyl-D-glutamyl-meso-2,6-diaminopimeloyl-D-alanyl-D-alanine + UDP-N-acetyl-alpha-D-glucosamine <=> Undecaprenyl-diphospho-N-acetylmuramoyl-(N-acetylglucosamine)-L-alanyl-D-glutamyl-meso-2,6-diaminopimeloyl-D-alanyl-D-alanine + UDP (R05032, EC 2.4.1.227). Catalysed by UDP-N-acetylglucosamine--N-acetylmuramyl-(pentapeptide) pyrophosphoryl-undecaprenol N-acetylglucosamine transferase: murG.
- UDP-N-acetyl-3-(1-carboxyvinyl)-D-glucosamine => UDP-N-acetylmuramate. UDP-N-acetylmuramate + NADP+ <=> UDP-N-acetyl-3-(1-carboxyvinyl)-D-glucosamine + NADPH + H+ (R03192, EC 1.3.1.98). Catalysed by UDP-N-acetylmuramate dehydrogenase: murB.
- D-Alanine <=> D-Alanyl-D-alanine. ATP + 2 D-Alanine <=> ADP + Orthophosphate + D-Alanyl-D-alanine (R01150, EC 6.3.2.4). Catalysed by D-alanine-D-alanine ligase: ddl (ASU2_07090).
- trans,trans-Farnesyl diphosphate => di-trans,poly-cis-Undecaprenyl diphosphate. trans,trans-Farnesyl diphosphate + 8 Isopentenyl diphosphate <=> di-trans,poly-cis-Undecaprenyl diphosphate + 8 Diphosphate (R06447, EC 2.5.1.31). Catalysed by undecaprenyl diphosphate synthase: ASU2_02435.

[Other genes on the map]
- ASU2_04485: monofunctional biosynthetic peptidoglycan transglycosylase [K03814; EC 2.4.99.28]
- ASU2_06140: penicillin-binding protein 1A [K05366; EC 2.4.99.28, 3.4.16.4]
- ASU2_08250: penicillin-binding protein 1B [K05365; EC 2.4.99.28, 3.4.16.4]
- ASU2_07105: cell division protein FtsW [K03588; EC 2.4.99.28]
- ASU2_09180: rod shape-determining protein [K05837; EC 2.4.99.28]
- ASU2_09185: penicillin-binding protein 2 [K05515; EC 3.4.16.4]
- ASU2_07130: penicillin-binding protein 3 [K03587; EC 3.4.16.4]
- ASU2_09170: D-alanyl-D-alanine carboxypeptidase [K07258; EC 3.4.16.4]
- ASU2_01905: D-alanyl-D-alanine carboxypeptidase/endopeptidase [K07259; EC 3.4.16.4, 3.4.21.-]

The pathway described above: Peptidoglycan biosynthesis - Actinobacillus suis H91-0380
KEGG pathway asi00550
Class: Metabolism > Glycan biosynthesis and metabolism
